Phosphotransferase system (PTS) - Sulfitobacter sp. JL08
KEGG pathway suli02060
Organism: Sulfitobacter sp. JL08 (Prokaryotes > Bacteria > Alphaproteobacteria > Sulfitobacter)
Projected from a reference pathway through KEGG orthologs, so not all of it need apply to this organism.
Class: Environmental Information Processing > Membrane transport

Interactions and regulation (reference wiring, genes placed by orthology)
  C1J05_02140 [ptsH] activates C1J05_02135 [manXa] by phosphorylation.
  C1J05_02135 [manXa] is linked to D-Mannose 6-phosphate (relation type not given).
  D-Mannose is linked to C1J05_02135 [manXa] (relation type not given).
  Nitrogen is linked to C1J05_20310 [ptsN] (relation type not given).

Genes
  C1J05_02140: HPr family phosphocarrier protein [K02784]
  C1J05_02135: PTS fructose transporter subunit IIA [K02793; EC 2.7.1.191]
  ptsP (C1J05_15100): phosphoenolpyruvate--protein phosphotransferase [K08484; EC 2.7.3.9]
  C1J05_20310: PTS lactose transporter subunit IIC [K02806; EC 2.7.1.-]
